One subsystem of 1249652.3 (emmamglass/PATHGENN), a genome-scale metabolic model of Ehrlichia chaffeensis str. Jax: 4 reactions and 2 genes.
The model file names no subsystems; reactions are grouped by the subsystem or pathway that their identifiers have in BiGG, VMH, KEGG or MetaCyc, so a group may be only a fragment of its pathway.
Identifiers like myt:MYE_00095 are KEGG genes, often of other species, which seem to stand in for this genome's matching genes.

1. 2-phenyl-1,3-propanediol monocarbamate:NAD+ oxidoreductase, EC 1.1.1.1
   2-Phenyl-1,3-propanediol monocarbamate + NAD <=> 3-Carbamoyl-2-phenylpropionaldehyde + NADH + H+  (cytosol)
   Genes: myt:MYE_00095

2. 4-hydroxy-5-phenyltetrahydro-1,3-oxazin-2-one:NAD+ oxidoreductase, EC 1.1.1.1
   4-Hydroxy-5-phenyltetrahydro-1,3-oxazin-2-one + NAD => 5-Phenyl-1,3-oxazinane-2,4-dione + NADH + H+  (cytosol)
   Genes: myt:MYE_00095

3. alcophosphamide:NAD+ oxidoreductase, EC 1.1.1.1
   Aldophosphamide + NADH + H+ <=> Alcophosphamide + NAD  (cytosol)
   Genes: myt:MYE_00095

4. 4-Glutathionyl Cyclophosphamide Hydrolase, EC 2.5.1.18
   GSH + Aldophosphamide <=> 4-Glutathionyl cyclophosphamide + H2O  (cytosol)
   Genes: ech:ECH_0847

Genes: myt:MYE_00095, ech:ECH_0847

Subsystem: Drug metabolism - cytochrome P450